One subsystem of v4.1.2 (Halion1/dFBA-Y.lipo), a genome-scale metabolic model of Yarrowia lipolytica: 50 reactions and 47 genes.

- (S)-lactate [cytoplasm] + 2 ferricytochrome c [mitochondrion] => 2 ferrocytochrome c [mitochondrion] + pyruvate [cytoplasm]. (S)-lactate:ferricytochrome-c 2-oxidoreductase (EC 1.1.2.3), encoded by YALI0E21307g and YALI0D09273g. KEGG R00196. Reaction included due to orthology and bidirectional BLAST with S. cerevisiae gene, added by getModelFromHomology, manual curated grRules
- ATP + bicarbonate + pyruvate => ADP + H+ + oxaloacetate + phosphate in the cytoplasm. pyruvate carboxylase (EC 6.4.1.1), encoded by YALI0C24101g or YALI0E07271g. KEGG R00344. Reaction included due to bidirectional BLAST with S. cerevisiae gene, added by getModelFromHomology
- (S)-malate + NAD <=> H+ + NADH + oxaloacetate in the cytoplasm. malate dehydrogenase, cytoplasmic (EC 1.1.1.37), encoded by YALI0E14190g. PMID 11914276. KEGG R00342. Reaction included due to bidirectional BLAST with S. cerevisiae gene, added by getModelFromHomology
- ATP + oxaloacetate => ADP + CO2 + phosphoenolpyruvate in the cytoplasm. phosphoenolpyruvate carboxykinase (EC 4.1.1.49), encoded by YALI0C16995g. KEGG R00341. Reaction included due to orthology and bidirectional BLAST with S. cerevisiae gene, added by getModelFromHomology
- ADP + H+ + phosphoenolpyruvate => ATP + pyruvate in the cytoplasm. pyruvate kinase (EC 2.7.1.40), encoded by YALI0F09185g. PMID 6185493. KEGG R00200. Reaction included due to orthology and bidirectional BLAST with S. cerevisiae gene, added by getModelFromHomology
- ATP + CoA + acetate => acetyl-CoA + AMP + diphosphate in the nucleus. acetyl-CoA synthetase nuclear (EC 6.2.1.1), encoded by YALI0F05962g. PMID 16857587. KEGG R00235. Reaction included due to bidirectional BLAST with S. cerevisiae gene, added by getModelFromHomology
- 2-oxoglutarate + acetyl-CoA + H2O => CoA + H+ + homocitrate in the nucleus. homocitrate synthase (EC 2.3.3.14), encoded by YALI0F31075g. KEGG R00271. Reaction included due to orthology and bidirectional BLAST with S. cerevisiae gene, added by getModelFromHomology
- acetaldehyde + H2O + NAD => acetate + 2 H+ + NADH in the mitochondrion. aldehyde dehydrogenase (acetylaldehyde, NAD) (EC 1.2.1.5), encoded by YALI0C03025g or YALI0D07942g or YALI0E00264g or YALI0F04444g. PMID 15256563. KEGG R00710. Reaction included due to orthology with S. cerevisiae gene, added by getModelFromHomology
- acetate + ATP + CoA => acetyl-CoA + AMP + diphosphate in the mitochondrion. acetyl-CoA synthetase (EC 6.2.1.1), encoded by YALI0F05962g. KEGG R00235. Reaction included due to bidirectional BLAST with S. cerevisiae gene, added by getModelFromHomology
- 3-methyl-2-oxobutanoate + acetyl-CoA + H2O => CoA + H+ + 2-isopropylmalate in the mitochondrion. 2-isopropylmalate synthase (EC 2.3.3.13), encoded by YALI0B07447g. PMID 6090272. KEGG R01213. Reaction included due to bidirectional BLAST with S. cerevisiae gene, added by getModelFromHomology
- 2 acetyl-CoA => acetoacetyl-CoA + CoA in the mitochondrion. acetyl-CoA C-acetyltransferase (EC 2.3.1.9), encoded by YALI0B08536g or YALI0E11099g.
- acetyl-CoA + ATP + bicarbonate => ADP + H+ + phosphate + malonyl-CoA in the mitochondrion. acetyl-Coa carboxylase (EC 6.3.4.14, 6.4.1.2), encoded by YALI0C11407g. PMID 14761959. KEGG R00742. Reaction included due to bidirectional BLAST with S. cerevisiae gene, added by getModelFromHomology
- acetyl-CoA + H2O => acetate + CoA + H+ in the mitochondrion. acetyl-CoA hydrolase (EC 3.1.2.1), encoded by YALI0E30965g. KEGG R00227. Reaction included due to orthology and bidirectional BLAST with S. cerevisiae gene, added by getModelFromHomology
- acetate + succinyl-CoA <=> acetyl-CoA + succinate in the mitochondrion. succinyl-CoA:acetate CoA transferase (EC 3.1.2.1), encoded by YALI0E30965g. PMID 19298859. Reaction included due to orthology and bidirectional BLAST with S. cerevisiae gene, added by getModelFromHomology
- 2-oxoglutarate + acetyl-CoA + H2O => CoA + H+ + homocitrate in the mitochondrion. homocitrate synthase (EC 2.3.3.14), encoded by YALI0F31075g. Reaction included due to orthology and bidirectional BLAST with S. cerevisiae gene, added by getModelFromHomology
- acetaldehyde + H2O + NADP(+) => acetate + 2 H+ + NADPH in the mitochondrion. aldehyde dehydrogenase (acetylaldehyde, NADP) (EC 1.2.1.5), encoded by YALI0C03025g or YALI0D07942g or YALI0E00264g or YALI0F04444g. PMID 15256563. KEGG R00711. Reaction included due to orthology with S. cerevisiae gene, added by getModelFromHomology
- H2O + indol-3-ylacetaldehyde + NAD => 2 H+ + indole-3-acetate + NADH in the mitochondrion. aldehyde dehydrogenase (indole-3-acetaldehyde, NAD) (EC 1.2.1.5), encoded by YALI0C03025g or YALI0D07942g or YALI0E00264g or YALI0F04444g. KEGG R02678. Reaction included due to orthology with S. cerevisiae gene, added by getModelFromHomology
- H2O + indol-3-ylacetaldehyde + NADP(+) => 2 H+ + indole-3-acetate + NADPH in the mitochondrion. aldehyde dehydrogenase (indole-3-acetaldehyde, NADP) (EC 1.2.1.5), encoded by YALI0C03025g or YALI0D07942g or YALI0E00264g or YALI0F04444g. PMID 9675847. Reaction included due to orthology with S. cerevisiae gene, added by getModelFromHomology
- 4-aminobutanal + H2O + NAD => gamma-aminobutyrate + 2 H+ + NADH in the mitochondrion. Aminobutyraldehyde dehydrogenase (EC 1.2.1.5), encoded by YALI0C03025g or YALI0D07942g or YALI0E00264g or YALI0F04444g. KEGG R02549.
- fumarate + H2O <=> (S)-malate in the mitochondrion. fumarase (EC 4.2.1.2), encoded by YALI0C06776g. PMID 9627400. KEGG R01082. Reaction included due to orthology and bidirectional BLAST with S. cerevisiae gene, added by getModelFromHomology
- (S)-malate + NAD <=> H+ + NADH + oxaloacetate in the mitochondrion. malate dehydrogenase (EC 1.1.1.37), encoded by YALI0D16753g or YALI0E14190g. PMID 9175438. KEGG R00342.
- (S)-malate + NAD => CO2 + NADH + pyruvate in the mitochondrion. malic enzyme (NAD) (EC 1.1.1.38), encoded by YALI0E18634g. PMID 9603875, 15491864, 22851014. KEGG R00214. Reaction included due to orthology and bidirectional BLAST with S. cerevisiae gene, added by getModelFromHomology
- CoA + NAD + pyruvate => acetyl-CoA + CO2 + NADH in the mitochondrion. pyruvate dehydrogenase (EC 1.2.4.1, 1.8.1.4, 2.3.1.12), encoded by YALI0E27005g and YALI0F20702g and YALI0D20768g and YALI0B09845g and YALI0D23683g. PMID 8433986. KEGG R00209. Reaction included due to orthology and bidirectional BLAST with S. cerevisiae gene, added by getModelFromHomology, manual curated grRules
- (S)-malate + NADP(+) => CO2 + NADPH + pyruvate in the mitochondrion. malic enzyme (NADP) (EC 1.1.1.38), encoded by YALI0E18634g. PMID 9603875, 15491864, 22851014. KEGG R00214. Reaction included due to orthology and bidirectional BLAST with S. cerevisiae gene, added by getModelFromHomology
- fumarate + H2O <=> (S)-malate in the cytoplasm. fumarase, cytoplasmic (EC 4.2.1.2), encoded by YALI0C06776g. PMID 11585823, 20231875. KEGG R01082. Reaction included due to orthology and bidirectional BLAST with S. cerevisiae gene, added by getModelFromHomology
- L-glycine + NAD + THF => 5,10-methylenetetrahydrofolate + ammonium + CO2 + NADH in the mitochondrion. glycine cleavage system (EC 1.4.4.2, 1.8.1.4, 2.1.2.10), encoded by YALI0E00242g and YALI0F02849g and YALI0D20768g and YALI0A09856g. Reaction included due to orthology and bidirectional BLAST with S. cerevisiae gene, added by getModelFromHomology, manual curated grRules
- (R)-S-lactoylglutathione + H2O => (R)-lactate + glutathione + H+ in the mitochondrion. hydroxyacylglutathione hydrolase (EC 3.1.2.6), encoded by YALI0D06974g. KEGG R01736. Reaction included due to orthology and bidirectional BLAST with S. cerevisiae gene, added by getModelFromHomology
- (R)-lactate + 2 ferricytochrome c => 2 ferrocytochrome c + pyruvate in the mitochondrion. (R)-lactate:ferricytochrome-c 2-oxidoreductase (EC 1.1.2.4, 1.1.99.-), encoded by (YALI0C06446g and YALI0D09273g) or (YALI0E03212g and YALI0D09273g). KEGG R00197. Reaction included due to orthology and bidirectional BLAST with S. cerevisiae gene, added by getModelFromHomology, manual curated grRules
- H+ + methylglyoxal + NADPH => (S)-lactaldehyde + NADP(+) in the cytoplasm. L-lactaldehyde:NADP+ 1-oxidoreductase (EC 1.1.1.-, 1.1.1.21, 1.1.1.265, 1.1.1.283), encoded by YALI0B08052g or YALI0C20251g or YALI0D07062g or YALI0D07634g or YALI0D08778g or YALI0D11616g or YALI0D12386g or YALI0F09097g or YALI0F24937g. PMID 12722185. KEGG R02260.
- acetaldehyde + H2O + NADP(+) => acetate + 2 H+ + NADPH in the cytoplasm. aldehyde dehydrogenase (acetaldehyde, NADP) (EC 1.2.1.4), encoded by YALI0C03025g or YALI0D07942g or YALI0E00264g or YALI0F04444g. PMID 15256563. KEGG R00711. Reaction included due to orthology with S. cerevisiae gene, added by getModelFromHomology
- acetate + ATP + CoA => acetyl-CoA + AMP + diphosphate in the cytoplasm. acetyl-CoA synthetase (EC 6.2.1.1), encoded by YALI0F05962g. PMID 8910545. KEGG R00235. Reaction included due to bidirectional BLAST with S. cerevisiae gene, added by getModelFromHomology
- 3-methyl-2-oxobutanoate + acetyl-CoA + H2O => 2-isopropylmalate + CoA + H+ in the cytoplasm. 2-isopropylmalate synthase (EC 2.3.3.13), encoded by YALI0B07447g. PMID 6090272. KEGG R01213. Reaction included due to bidirectional BLAST with S. cerevisiae gene, added by getModelFromHomology
- 2 acetyl-CoA => acetoacetyl-CoA + CoA in the cytoplasm. acetyl-CoA C-acetyltransferase (EC 2.3.1.9), encoded by YALI0B08536g or YALI0E11099g.
- acetyl-CoA + ATP + bicarbonate => ADP + H+ + malonyl-CoA + phosphate in the cytoplasm. acetyl-CoA carboxylase, reaction (EC 6.3.4.14), encoded by YALI0E30591g and YALI0C11407g. KEGG R00742. Reaction included due to orthology and bidirectional BLAST with S. cerevisiae gene, added by getModelFromHomology
- acetyl-CoA + glyoxylate + H2O => (S)-malate + CoA + H+ in the cytoplasm. malate synthase (EC 2.3.3.9), encoded by YALI0D19140g or YALI0E15708g. KEGG R00472.
- H2O + indol-3-ylacetaldehyde + NADP(+) => 2 H+ + indole-3-acetate + NADPH in the cytoplasm. aldehyde dehydrogenase (indole-3-acetaldehyde, NADP) (EC 1.2.1.4), encoded by YALI0C03025g or YALI0D07942g or YALI0E00264g or YALI0F04444g. Reaction included due to orthology with S. cerevisiae gene, added by getModelFromHomology
- acetyl-CoA + glyoxylate + H2O => (S)-malate + CoA + H+ in the peroxisome. malate synthase (EC 2.3.3.9), encoded by YALI0D19140g or YALI0E15708g. PMID 11846793. KEGG R00472.
- (S)-malate + NAD <=> H+ + NADH + oxaloacetate in the peroxisome. malate dehydrogenase, peroxisomal (EC 1.1.1.37), encoded by YALI0D16753g or YALI0E14190g. PMID 9175438. KEGG R00342. Reaction included due to bidirectional BLAST with S. cerevisiae gene, added by getModelFromHomology
- 5,10-methenyl-THF + H2O => 5-formyltetrahydrofolic acid + H+ in the mitochondrion. tetrahydrofolate aminomethyltransferase (EC 1.4.4.2, 1.8.1.4, 2.1.2.10), encoded by YALI0E00242g and YALI0F02849g and YALI0D20768g and YALI0A09856g. Reaction included due to orthology and bidirectional BLAST with S. cerevisiae gene, added by getModelFromHomology, manual curated grRules
- (R)-lactate [cytoplasm] + 2 ferricytochrome c [mitochondrion] => 2 ferrocytochrome c [mitochondrion] + pyruvate [cytoplasm]. (R)-lactate:ferricytochrome-c 2-oxidoreductase (EC 1.1.2.4, 1.1.99.-), encoded by (YALI0C06446g and YALI0D09273g) or (YALI0E03212g and YALI0D09273g). KEGG R00197. Reaction included due to orthology and bidirectional BLAST with S. cerevisiae gene, added by getModelFromHomology, manual curated grRules
- H+ + L-glycine + lipoamide => CO2 + S(8)-aminomethyldihydrolipoamide in the mitochondrion. glycine-cleavage complex (lipoamide) (EC 1.4.4.2, 1.8.1.4, 2.1.2.10), encoded by YALI0E00242g and YALI0F02849g and YALI0D20768g and YALI0A09856g. Reaction included due to orthology and bidirectional BLAST with S. cerevisiae gene, added by getModelFromHomology, manual curated grRules
- S(8)-aminomethyldihydrolipoamide + THF => 5,10-methylenetetrahydrofolate + ammonium + dihydrolipoamide in the mitochondrion. glycine-cleavage system (lipoamide) (EC 1.4.4.2, 1.8.1.4, 2.1.2.10), encoded by YALI0E00242g and YALI0F02849g and YALI0D20768g and YALI0A09856g. Reaction included due to orthology and bidirectional BLAST with S. cerevisiae gene, added by getModelFromHomology, manual curated grRules
- dihydrolipoamide + NAD => H+ + lipoamide + NADH in the mitochondrion. glycine-cleavage complex (lipoamide) (EC 1.2.4.2, 1.4.4.2, 1.8.1.4, 2.1.2.10, 2.3.1.61), encoded by YALI0E00242g and YALI0F02849g and YALI0D20768g and YALI0A09856g. KEGG R01698. Reaction included due to orthology and bidirectional BLAST with S. cerevisiae gene, added by getModelFromHomology, manual curated grRules
- 2-oxoglutarate + H+ + lipoamide => CO2 + S(8)-succinyldihydrolipoamide in the mitochondrion. oxoglutarate dehydrogenase (lipoamide) (EC 1.2.4.2, 1.8.1.4, 2.3.1.61), encoded by YALI0E16929g and YALI0D20768g and YALI0E33517g. PMID 10224250. Reaction included due to bidirectional BLAST with S. cerevisiae gene, added by getModelFromHomology
- CoA + S(8)-succinyldihydrolipoamide => dihydrolipoamide + succinyl-CoA in the mitochondrion. oxoglutarate dehydrogenase (dihydrolipoamide S-succinyltransferase) (EC 1.2.4.2, 1.8.1.4, 2.3.1.61), encoded by YALI0E16929g and YALI0D20768g and YALI0E33517g. PMID 2178788. Reaction included due to bidirectional BLAST with S. cerevisiae gene, added by getModelFromHomology
- H+ + L-glycine + lipoylprotein => CO2 + S(8)-aminomethyldihydrolipoylprotein in the mitochondrion. glycine-cleavage complex (lipoylprotein) (EC 1.4.4.2, 1.8.1.4, 2.1.2.10), encoded by YALI0E00242g and YALI0F02849g and YALI0D20768g and YALI0A09856g. KEGG R03425. Reaction included due to orthology and bidirectional BLAST with S. cerevisiae gene, added by getModelFromHomology, manual curated grRules
- S(8)-aminomethyldihydrolipoylprotein + THF => 5,10-methylenetetrahydrofolate + ammonium + dihydrolipoylprotein in the mitochondrion. glycine-cleavage complex (lipoylprotein) (EC 1.4.4.2, 1.8.1.4, 2.1.2.10), encoded by YALI0E00242g and YALI0F02849g and YALI0D20768g and YALI0A09856g. Reaction included due to orthology and bidirectional BLAST with S. cerevisiae gene, added by getModelFromHomology, manual curated grRules
- dihydrolipoylprotein + NAD => H+ + lipoylprotein + NADH in the mitochondrion. glycine-cleavage complex (lipoylprotein) (EC 1.4.4.2, 1.8.1.4, 2.1.2.10), encoded by YALI0E00242g and YALI0F02849g and YALI0D20768g and YALI0A09856g. KEGG R03815. Reaction included due to orthology and bidirectional BLAST with S. cerevisiae gene, added by getModelFromHomology, manual curated grRules
- (R)-S-lactoylglutathione + H2O => (R)-lactate + glutathione + H+ in the cytoplasm. hydroxyacylglutathione hydrolase (EC 3.1.2.6), encoded by YALI0D06974g. KEGG R01736. Reaction included due to orthology and bidirectional BLAST with S. cerevisiae gene, added by getModelFromHomology
- glutathione + methylglyoxal => (R)-S-lactoylglutathione in the cytoplasm. lactoylglutathione lyase (EC 4.4.1.5), encoded by YALI0E24057g. KEGG R02530. Reaction included due to orthology and bidirectional BLAST with S. cerevisiae gene, added by getModelFromHomology

Subsystem: Pyruvate metabolism